One subsystem of E_coli_H10407 (behzadk/ParaGEM), a genome-scale metabolic model of an organism or community that the file does not name: 6 reactions and 11 genes.
The model file names no subsystems; reactions are grouped by the subsystem or pathway that their identifiers have in BiGG, VMH, KEGG or MetaCyc, so a group may be only a fragment of its pathway.

1. Quinon:iron(III) oxidoreductase
   2 Fe3+ [extracellular space] + Ubiquinol [cytosol] → 2 Fe2+ [extracellular space] + 2 H+ [extracellular space] + Ubiquinone [cytosol]

2. NAD:FAD oxidoreductase
   FADH2 + 2 NAD+ + Ferredoxin (reduced form 4:2) ⇌ FAD + 2 NADH + Ferredoxin (oxidized form 4:2)  (cytosol)
   Genes: (CBI99542_1 and CBI99543_1) or (CBI99543_1 and CBJ01234_1)

3. Succinate dehydrogenase cytochrome b
   FADH2 + Ubiquinone → FAD + Ubiquinol  (cytosol)
   Genes: CBJ04062_1

4. Cytochrome b Cytochrome c electron transfer
   Ferrocytochrome c C42H53FeN8O6S2 + Ferricytochrome c ⇌ Ferricytochrome b + Ferrocytochrome C  (cytosol)
   Genes: CBJ03265_1

5. Cytochrome b Menaquinone oxidoreductase
   Menaquinol 8 [cytosol] + 2 Ferricytochrome b [cytosol] → Menaquinone 8 [cytosol] + 2 H+ [periplasm] + 2 Ferrocytochrome c C42H53FeN8O6S2 [cytosol]
   Genes: CBJ01207_1

6. Hydrogenase (menaquinone8: 2 protons)
   2 H+ [cytosol] + H2 [cytosol] + Menaquinone 8 [cytosol] → Menaquinol 8 [cytosol] + 2 H+ [extracellular space]
   Genes: (CBJ02769_1 and CBJ02772_1) or (CBJ00550_1 and CBJ00551_1 and CBJ00552_1)

Genes: CBJ03265_1, CBJ01207_1, CBJ02769_1, CBJ02772_1, CBJ00550_1, CBJ00551_1, CBJ00552_1, CBI99542_1, CBI99543_1, CBJ01234_1, CBJ04062_1

Subsystem: Energy Metabolism